Chondroitin / heparan sulfate biosynthesis in Homo sapiens
Subsystem of RECON1 (escher/escher.github.io), a genome-scale metabolic model of Homo sapiens. It holds 45 reactions and 43 genes.
The model file names no subsystems; reactions are grouped by the subsystem or pathway that their identifiers have in BiGG, VMH, KEGG or MetaCyc, so a group may be only a fragment of its pathway.

reaction | equation | compartment | EC | gene rule | PMID
GALTg: UDP-D-galactose:D-xylose galactosyltransferase, Golgi apparatus | Xyl-L-Ser (protein) + UDPgalactose → H+ + Gal-Xyl-L-Ser (protein) + UDP | Golgi apparatus | - | B4GALT7 | -
GALT2g: UDP-D-galactose:galactosylxylose galactosyltransferase, Golgi apparatus | Gal-Xyl-L-Ser (protein) + UDPgalactose → H+ + (Gal)2-Xyl-L-Ser (protein) + UDP | Golgi apparatus | 2.4.1.134 | B3GALT6 | -
GLCATg: UDP-D-glucuronate:galactosylgalactosylxylose glucuronosyltransferase, Golgi apparatus | UDP-D-glucuronate + (Gal)2-Xyl-L-Ser (protein) → chondroitin sulfate/heparan sulfate linkage region (GlcA-(Gal)2-Xyl-L-Ser (protein)) + H+ + UDP | Golgi apparatus | - | B3GAT2 or B3GAT3 or B3GAT1 or B3GAT1 | -
GALNACT1g: UDPGal-chondroitin acetylgalactosaminyltransferase I, Golgi | chondroitin sulfate/heparan sulfate linkage region (GlcA-(Gal)2-Xyl-L-Ser (protein)) + UDP-N-acetyl-D-galactosamine → H+ + chondroitin sulfate precursor (GalNAc-GlcA-(Gal)2-Xyl-L-Ser (protein)) + UDP | Golgi apparatus | - | CSGALNACT1 or CSGALNACT2 | -
S4T1g: chondroitin 4-sulfotransferase, Golgi apparatus | 2 3'-Phosphoadenylyl sulfate + chondroitin sulfate precursor (GalNAc-GlcA-(Gal)2-Xyl-L-Ser (protein)) → 2 Adenosine 3',5'-bisphosphate + 2 H+ + chondroitin sulfate A (GalNAc4S-GlcA), B (IdoA2S-GalNAc4S), and E (GalNAc4,6diS-GlcA), precursor 1 | Golgi apparatus | - | CHST13 or CHST14 or CHST11 or CHST12 | -
GLCAT2g: chondroitin glucuronyltransferase II, Golgi apparatus | UDP-D-glucuronate + chondroitin sulfate A (GalNAc4S-GlcA), B (IdoA2S-GalNAc4S), and E (GalNAc4,6diS-GlcA), precursor 1 → H+ + UDP + chondroitin sulfate A (GalNAc4S-GlcA) and B (IdoA2S-GalNAc4S), precursor 2 | Golgi apparatus | - | CHPF2 or (CHPF and CHSY1) or CHSY3 | -
GALNACT2g: uridine diphosphoacetylgalactosamine-chondroitin acetylgalactosaminyltransferase II, Golgi | UDP-N-acetyl-D-glucosamine + chondroitin sulfate A (GalNAc4S-GlcA) and B (IdoA2S-GalNAc4S), precursor 2 → H+ + UDP + chondroitin sulfate A (GalNAc4S-GlcA) and B (IdoA2S-GalNAc4S), precursor 3 | Golgi apparatus | - | (CHPF and CHSY1) or CHSY3 or CSGALNACT2 or CSGALNACT1 | -
GLCAE1g: chondroitin-glucuronate 5-epimerase | chondroitin sulfate A (GalNAc4S-GlcA) and B (IdoA2S-GalNAc4S), precursor 3 → chondroitin sulfate B (IdoA2S-GalNAc4S), precursor 4 | Golgi apparatus | - | - | -
S4T6g: chondroitin 4-sulfotransferase, Golgi apparatus | chondroitin sulfate B (IdoA2S-GalNAc4S), precursor 4 + 3'-Phosphoadenylyl sulfate → chondroitin sulfate B (IdoA2S-GalNAc4s), precursor 5 + Adenosine 3',5'-bisphosphate + H+ | Golgi apparatus | - | CHST14 or CHST12 or CHST11 or CHST13 | -
S2T3g: uronyl 2-sulfotransferase, Golgi | chondroitin sulfate B (IdoA2S-GalNAc4s), precursor 5 + 3'-Phosphoadenylyl sulfate → Adenosine 3',5'-bisphosphate + chondroitin sulfate B / dermatan sulfate (IdoA2S-GalNAc4S) proteoglycan + H+ | Golgi apparatus | - | UST | -
S4T2g: chondroitin 4-sulfotransferase, Golgi apparatus | 3'-Phosphoadenylyl sulfate + chondroitin sulfate A (GalNAc4S-GlcA) and B (IdoA2S-GalNAc4S), precursor 3 → Adenosine 3',5'-bisphosphate + H+ + chondroitin sulfate A (GalNAc4S-GlcA) proteoglycan | Golgi apparatus | - | CHST13 or CHST14 or CHST11 or CHST12 | -
S6T22g: chondroitin 6-sulfotransferase, Golgi apparatus | 2 3'-Phosphoadenylyl sulfate + chondroitin sulfate A (GalNAc4S-GlcA), B (IdoA2S-GalNAc4S), and E (GalNAc4,6diS-GlcA), precursor 1 → 2 Adenosine 3',5'-bisphosphate + 2 H+ + chondroitin sulfate E (GalNAc4,6diS-GlcA), precursor 2 | Golgi apparatus | - | CHST7 | -
GLCAT5g: chondroitin glucuronyltransferase II, Golgi apparatus | UDP-D-glucuronate + chondroitin sulfate E (GalNAc4,6diS-GlcA), precursor 2 → H+ + chondroitin sulfate E (GalNAc4,6diS-GlcA), precursor 3 + UDP | Golgi apparatus | - | CHPF2 or (CHPF and CHSY1) or CHSY3 | -
GALNACT5g: uridine diphosphoacetylgalactosamine-chondroitin acetylgalactosaminyltransferase II, Golgi | UDP-N-acetyl-D-glucosamine + chondroitin sulfate E (GalNAc4,6diS-GlcA), precursor 3 → UDP + H+ + chondroitin sulfate E (GalNAc4,6diS-GlcA), precursor 4 | Golgi apparatus | - | (CHPF and CHSY1) or CHSY3 or CSGALNACT2 or CSGALNACT1 | -
S4T3g: chondroitin 4-sulfotransferase, Golgi apparatus | 3'-Phosphoadenylyl sulfate + chondroitin sulfate E (GalNAc4,6diS-GlcA), precursor 4 → Adenosine 3',5'-bisphosphate + H+ + chondroitin sulfate E (GalNAc4,6diS-GlcA), precursor 5a | Golgi apparatus | - | CHST13 or CHST14 or CHST11 or CHST12 | -
S6T23g: chondroitin 6-sulfotransferase, Golgi apparatus | 3'-Phosphoadenylyl sulfate + chondroitin sulfate E (GalNAc4,6diS-GlcA), precursor 5a → Adenosine 3',5'-bisphosphate + H+ + chondroitin sulfate E (GalNAc4,6diS-GlcA) proteoglycan | Golgi apparatus | - | CHST7 | -
S6T24g: chondroitin 6-sulfotransferase, Golgi apparatus | 3'-Phosphoadenylyl sulfate + chondroitin sulfate E (GalNAc4,6diS-GlcA), precursor 4 → Adenosine 3',5'-bisphosphate + H+ + chondroitin sulfate E (GalNAc4,6diS-GlcA), precursor 5b | Golgi apparatus | - | CHST3 or CHST7 | -
S4T5g: chondroitin 4-sulfotransferase, Golgi apparatus | 3'-Phosphoadenylyl sulfate + chondroitin sulfate E (GalNAc4,6diS-GlcA), precursor 5b → Adenosine 3',5'-bisphosphate + H+ + chondroitin sulfate E (GalNAc4,6diS-GlcA) proteoglycan | Golgi apparatus | - | - | -
S6T19g: chondroitin 6-sulfotransferase, Golgi apparatus | 2 3'-Phosphoadenylyl sulfate + chondroitin sulfate precursor (GalNAc-GlcA-(Gal)2-Xyl-L-Ser (protein)) → 2 Adenosine 3',5'-bisphosphate + 2 H+ + chondroitin sulfate C (GalNAc6S-GlcA) and D (GlcNAc6S-GlcA2S), precursor 1 | Golgi apparatus | - | CHST3 or CHST7 | -
GLCAT3g: chondroitin glucuronyltransferase II, Golgi apparatus | chondroitin sulfate C (GalNAc6S-GlcA) and D (GlcNAc6S-GlcA2S), precursor 1 + UDP-D-glucuronate → chondroitin sulfate C (GalNAc6S-GlcA), precursor 2 + UDP + H+ | Golgi apparatus | - | CHPF2 or (CHPF and CHSY1) or CHSY3 | -
GALNACT3g: uridine diphosphoacetylgalactosamine-chondroitin acetylgalactosaminyltransferase II, Golgi | UDP-N-acetyl-D-glucosamine + chondroitin sulfate C (GalNAc6S-GlcA), precursor 2 → chondroitin sulfate C (GalNAc6S-GlcA), precursor 3 + H+ + UDP | Golgi apparatus | - | (CHPF and CHSY1) or CHSY3 or CSGALNACT2 or CSGALNACT1 | -
S6T20g: chondroitin 6-sulfotransferase, Golgi apparatus | 3'-Phosphoadenylyl sulfate + chondroitin sulfate C (GalNAc6S-GlcA), precursor 3 → Adenosine 3',5'-bisphosphate + H+ + chondroitin sulfate C (GalNAc6S-GlcA) proteoglycan | Golgi apparatus | - | CHST3 or CHST7 | -
S2T1g: chondroitin 2-sulfotransferase, Golgi | 3'-Phosphoadenylyl sulfate + chondroitin sulfate C (GalNAc6S-GlcA) and D (GlcNAc6S-GlcA2S), precursor 1 → Adenosine 3',5'-bisphosphate + H+ + chondroitin sulfate D (GlcNAc6S-GlcA2S) precursor 2 | Golgi apparatus | - | UST | -
GLCAT4g: chondroitin glucuronyltransferase II, Golgi apparatus | UDP-D-glucuronate + chondroitin sulfate D (GlcNAc6S-GlcA2S) precursor 2 → H+ + chondroitin sulfate D (GlcNAc6S-GlcA2S), precursor 3 + UDP | Golgi apparatus | - | CHPF2 or (CHPF and CHSY1) or CHSY3 | -
GALNACT4g: uridine diphosphoacetylgalactosamine-chondroitin acetylgalactosaminyltransferase II, Golgi | UDP-N-acetyl-D-glucosamine + chondroitin sulfate D (GlcNAc6S-GlcA2S), precursor 3 → UDP + H+ + chondroitin sulfate D (GlcNAc6S-GlcA2S), precursor 4 | Golgi apparatus | - | (CHPF and CHSY1) or CHSY3 or CSGALNACT2 or CSGALNACT1 | -
S6T21g: chondroitin 6-sulfotransferase, Golgi apparatus | 3'-Phosphoadenylyl sulfate + chondroitin sulfate D (GlcNAc6S-GlcA2S), precursor 4 → Adenosine 3',5'-bisphosphate + H+ + chondroitin sulfate D (GlcNAc6S-GlcA2S), precursor 5 | Golgi apparatus | - | CHST3 or CHST7 | -
S2T2g: chondroitin 2-sulfotransferase, Golgi | 3'-Phosphoadenylyl sulfate + chondroitin sulfate D (GlcNAc6S-GlcA2S), precursor 5 → Adenosine 3',5'-bisphosphate + H+ + chondroitin sulfate D (GlcNAc6S-GlcA2S) proteoglycan | Golgi apparatus | - | UST | -
S4T4g: chondroitin 4-sulfotransferase, Golgi apparatus | 2 3'-Phosphoadenylyl sulfate + chondroitin sulfate C (GalNAc6S-GlcA) and D (GlcNAc6S-GlcA2S), precursor 1 → 2 Adenosine 3',5'-bisphosphate + 2 H+ + chondroitin sulfate E (GalNAc4,6diS-GlcA), precursor 2 | Golgi apparatus | - | - | -
GLCNACT1g: alpha-N-acetylglucosaminyltransferase I, Golgi apparatus | chondroitin sulfate/heparan sulfate linkage region (GlcA-(Gal)2-Xyl-L-Ser (protein)) + UDP-N-acetyl-D-glucosamine → H+ + heparan sulfate, precursor 1 + UDP | Golgi apparatus | - | EXTL3 or EXTL2 | -
GLCAT6g: heparan glucuronyltransferase II | UDP-D-glucuronate + heparan sulfate, precursor 1 → H+ + heparan sulfate, precursor 2 + UDP | Golgi apparatus | - | (EXT1 and EXT2) or (EXT1 and EXT2) | -
GLCNACT2g: alpha-N-acetylglucosaminyltransferase II | heparan sulfate, precursor 2 + UDP-N-acetyl-D-glucosamine → H+ + heparan sulfate, precursor 3 + UDP | Golgi apparatus | - | EXTL3 or EXTL1 or (EXT1 and EXT2) or (EXT1 and EXT2) | -
GLCAT7g: heparan glucuronyltransferase II | UDP-D-glucuronate + heparan sulfate, precursor 3 → heparan sulfate, precursor 4 + H+ + UDP | Golgi apparatus | - | (EXT1 and EXT2) or (EXT1 and EXT2) | -
GLCNACT3g: alpha-N-acetylglucosaminyltransferase II | heparan sulfate, precursor 4 + UDP-N-acetyl-D-glucosamine → heparan sulfate, precursor 5 + UDP + H+ | Golgi apparatus | - | EXTL3 or EXTL1 or (EXT1 and EXT2) or (EXT1 and EXT2) | -
GLCAT8g: heparan glucuronyltransferase II | heparan sulfate, precursor 5 + UDP-D-glucuronate → heparan sulfate, precursor 6 + UDP + H+ | Golgi apparatus | - | (EXT1 and EXT2) or (EXT1 and EXT2) | -
GLCNACT4g: alpha-N-acetylglucosaminyltransferase II | UDP-N-acetyl-D-glucosamine + heparan sulfate, precursor 6 → H+ + UDP + heparan sulfate, precursor 7 | Golgi apparatus | - | EXTL3 or EXTL1 or (EXT1 and EXT2) or (EXT1 and EXT2) | -
GLCAT9g: heparan glucuronyltransferase II | UDP-D-glucuronate + heparan sulfate, precursor 7 → H+ + heparan sulfate, precursor 8 + UDP | Golgi apparatus | - | (EXT1 and EXT2) or (EXT1 and EXT2) | -
GLCNACT5g: alpha-N-acetylglucosaminyltransferase II | UDP-N-acetyl-D-glucosamine + heparan sulfate, precursor 8 → heparan sulfate, precursor 9 + UDP + H+ | Golgi apparatus | - | EXTL3 or EXTL1 or (EXT1 and EXT2) or (EXT1 and EXT2) | -
GLCNACDASg: GlcNAc N-deacetylase / N-sulfotransferase | 4 H2O + 4 3'-Phosphoadenylyl sulfate + heparan sulfate, precursor 9 → 4 Adenosine 3',5'-bisphosphate + heparan sulfate, precursor 10 + 4 H+ + 4 Acetate | Golgi apparatus | - | NDST1 or NDST2 or NDST3 or NDST4 | -
GLCAE2g: heparosan-N-sulfate-glucuronate 5-epimerase | heparan sulfate, precursor 10 → heparan sulfate, precursor 11 | Golgi apparatus | - | GLCE | -
S2T4g: uronyl 2-sulfotransferase, Golgi | 2 3'-Phosphoadenylyl sulfate + heparan sulfate, precursor 11 → 2 Adenosine 3',5'-bisphosphate + 2 H+ + heparan sulfate, precursor 12 | Golgi apparatus | - | HS2ST1 | -
S6T25g: heparan sulfate 6-sulfotransferase, Golgi apparatus | 3 3'-Phosphoadenylyl sulfate + heparan sulfate, precursor 12 → 3 Adenosine 3',5'-bisphosphate + 3 H+ + heparan sulfate, precursor 13 | Golgi apparatus | - | HS6ST1 or HS6ST2 or HS6ST2 or HS6ST3 | -
S3T1g: heparin-glucosamine 3-O-sulfotransferase | 3'-Phosphoadenylyl sulfate + heparan sulfate, precursor 13 → Adenosine 3',5'-bisphosphate + H+ + heparan sulfate, precursor 14 | Golgi apparatus | - | HS3ST1 or HS3ST5 or HS3ST4 | -
S3T2g: heparin-glucosamine 3-O-sulfotransferase | 3'-Phosphoadenylyl sulfate + heparan sulfate, precursor 14 → Adenosine 3',5'-bisphosphate + H+ + heparan sulfate, precursor 15 | Golgi apparatus | - | HS3ST2 or HS3ST5 or HS3ST4 | -
S3T3g: heparin-glucosamine 3-O-sulfotransferase | 3'-Phosphoadenylyl sulfate + heparan sulfate, precursor 15 → heparan sulfate proteoglycan + H+ + Adenosine 3',5'-bisphosphate | Golgi apparatus | - | HS3ST3A1 or 9954.1 or HS3ST3B1 or 9952.1 or HS3ST6 or HS3ST4 | -
XYLTer: UDP-xylose:protein xylosyltransferase, endoplasmic reticulum | UDP-D-xylose + protein-linked serine residue (glycosaminoglycan attachment site) → H+ + Xyl-L-Ser (protein) + UDP | endoplasmic reticulum | - | XYLT1 or XYLT2 | -

Genes: CSGALNACT1, CSGALNACT2, CHPF, CHSY1, CHSY3, B3GALT6, B4GALT7, GLCE, CHPF2, EXT1, EXT2, B3GAT2, B3GAT3, B3GAT1, NDST1, NDST2, NDST3, NDST4, EXTL3, EXTL2, EXTL1, UST, HS2ST1, HS3ST1, HS3ST5, HS3ST4, HS3ST2, HS3ST3A1, 9954.1, HS3ST3B1, 9952.1, HS3ST6, CHST13, CHST14, CHST11, CHST12, CHST3, CHST7, HS6ST1, HS6ST2, HS6ST3, XYLT1, XYLT2